A KEGG organism pathway
Organism: Mycoplasmoides genitalium M6320 (Prokaryotes > Bacteria > Mycoplasmatota > Mycoplasmoides)
Derived from the reference map by orthology, which does not show that the pathway is active here.

[Interactions and regulation (reference wiring, genes placed by orthology)]
* CM1_02575 [ptsI] activates CM1_00200 [ptsH] by phosphorylation.
* CM1_00200 [ptsH] activates CM1_00410 [ptsG] by phosphorylation.
* CM1_00410 [ptsG] is linked to D-Glucose 6-phosphate (relation type not given).
* CM1_00200 [ptsH] activates CM1_00320 [fruA] by phosphorylation.
* CM1_00325 [fruK] is linked to beta-D-Fructose 1,6-bisphosphate (relation type not given).
* D-Glucose/D-Glucoside is linked to CM1_00410 [ptsG] (relation type not given).

[Genes]
* CM1_02575: phosphoenolpyruvate-protein phosphotransferase [K08483; EC 2.7.3.9]
* CM1_00200: phosphocarrier protein HPr [K02784]
* CM1_00410: PTS system, glucose-specific IIABC component [K20118; EC 2.7.1.199]
* CM1_00320: PTS system, fructose-specific IIABC component [K02770; EC 2.7.1.202]
* CM1_00325: 1-phosphofructokinase [K00882; EC 2.7.1.56]

The pathway described above: Phosphotransferase system (PTS) - Mycoplasmoides genitalium M6320
KEGG pathway mgx02060
Class: Environmental Information Processing > Membrane transport
